threo-tetrahydrobiopterin biosynthesis in an organism or community that the file does not name
Subsystem of R_bromii_L263 (cumbof/muODE), a genome-scale metabolic model of an organism or community that the file does not name. It holds 5 reactions and 1 gene.

- H2O + GTP => 2 H+ + Formate + 7,8-Dihydroneopterin 3'-triphosphate in the cytosol. GTP 7,8-8,9-dihydrolase (EC 3.5.4.16), encoded by NZ_DS480318_1_126. KEGG R00424; MetaNetX MNXR100453.
- H2O + Formamidopyrimidine nucleoside triphosphate <=> H+ + Formate + 2,5-Diaminopyrimidine nucleoside triphosphate in the cytosol. formamidopyrimidine nucleoside triphosphate amidohydrolase (EC 3.5.4.16), encoded by NZ_DS480318_1_126. MetaNetX MNXR105382.
- 2,5-Diaminopyrimidine nucleoside triphosphate <=> 2,5-Diamino-6-(5'-triphosphoryl-3',4'-trihydroxy-2'-oxopentyl)- amino-4-oxopyrimidine in the cytosol. 2,5-Diaminopyrimidine nucleoside triphosphate mutase (EC 3.5.4.16), encoded by NZ_DS480318_1_126. KEGG R05048; MetaNetX MNXR105383.
- 2,5-Diamino-6-(5'-triphosphoryl-3',4'-trihydroxy-2'-oxopentyl)- amino-4-oxopyrimidine => H2O + 7,8-Dihydroneopterin 3'-triphosphate in the cytosol. 2-Amino-4-hydroxy-6-(erythro-1,2,3-trihydroxypropyl) dihydropteridine triphosphate hydrolase (EC 3.5.4.16), encoded by NZ_DS480318_1_126. KEGG R04639; MetaNetX MNXR105370.
- H2O + GTP => H+ + Formamidopyrimidine nucleoside triphosphate in the cytosol. GTP 8,9-hydrolase (EC 3.5.4.16), encoded by NZ_DS480318_1_126. MetaNetX MNXR105308.